Pathway: beta-Alanine metabolism - Staphylococcus aureus subsp. aureus JH9 (MRSA/VISA)
KEGG pathway saj00410
Organism: Staphylococcus aureus subsp. aureus JH9 (MRSA/VISA) (Prokaryotes > Bacteria > Bacilli > Staphylococcus)
Genes are placed on KEGG's reference pathway by orthology. The organism may not use every step.
Class: Metabolism > Metabolism of other amino acids

[Reactions]
- beta-Alanine <=> 3-Oxopropanoate. beta-Alanine + 2-Oxoglutarate <=> 3-Oxopropanoate + L-Glutamate (R00908, EC 2.6.1.19). Catalysed by 4-aminobutyrate aminotransferase: SaurJH9_2626.
- beta-Alanine => Pantothenate. ATP + (R)-Pantoate + beta-Alanine <=> AMP + Diphosphate + Pantothenate (R02473, EC 6.3.2.1). Catalysed by pantoate--beta-alanine ligase: SaurJH9_2620.
- L-Aspartate => beta-Alanine. L-Aspartate <=> beta-Alanine + CO2 (R00489, EC 4.1.1.11). Catalysed by aspartate 1-decarboxylase: SaurJH9_2619.
- 3-Aminopropanal => beta-Alanine. 3-Aminopropanal + NAD+ + H2O <=> beta-Alanine + NADH + H+ (R00904, EC 1.2.1.3). Catalysed by aldehyde dehydrogenase (NAD+): SaurJH9_0153, SaurJH9_2158.
- 4-Aminobutyraldehyde => 4-Aminobutanoate. 4-Aminobutyraldehyde + NAD+ + H2O <=> 4-Aminobutanoate + NADH + H+ (R02549, EC 1.2.1.3). Catalysed by aldehyde dehydrogenase (NAD+): SaurJH9_0153, SaurJH9_2158.
